Cardiolipin Biosynthesis CL(i-15:0/i-16:0/18:0/i-22:0) (SMP0448399)

Organism: Homo sapiens
Category: Metabolite Pathway / Metabolic

Description
Cardiolipin (CL) is an important component of the inner mitochondrial membrane where it constitutes about 20% of the total lipid composition. It is essential for the optimal function of numerous enzymes that are involved in mitochondrial energy metabolism (Wikipedia). Cardiolipin biosynthesis occurs mainly in the mitochondria, but there also exists an alternative synthesis route for CDP-diacylglycerol that takes place in the endoplasmic reticulum. This second route may supplement this pathway. All membrane-localized enzymes are coloured dark green in the image. First, dihydroxyacetone phosphate (or glycerone phosphate) from glycolysis is used by the cytosolic enzyme glycerol-3-phosphate dehydrogenase [NAD(+)] to synthesize sn-glycerol 3-phosphate. Second, the mitochondrial outer membrane enzyme glycerol-3-phosphate acyltransferase esterifies an acyl-group to the sn-1 position of sn-glycerol 3-phosphate to form 1-acyl-sn-glycerol 3-phosphate (lysophosphatidic acid or LPA). Third, the enzyme 1-acyl-sn-glycerol-3-phosphate acyltransferase converts LPA into phosphatidic acid (PA or 1,2-diacyl-sn-glycerol 3-phosphate) by esterifying an acyl-group to the sn-2 position of the glycerol backbone. PA is then transferred to the inner mitochondrial membrane to continue cardiolipin synthesis. Fourth, magnesium-dependent phosphatidate cytidylyltransferase catalyzes the conversion of PA into CDP-diacylglycerol. Fifth, CDP-diacylglycerol--glycerol-3-phosphate 3-phosphatidyltransferase synthesizes phosphatidylglycerophosphate (PGP). Sixth, phosphatidylglycerophosphatase and protein-tyrosine phosphatase dephosphorylates PGP to form phosphatidylglycerol (PG). Last, cardiolipin synthase catalyzes the synthesis of cardiolipin by transferring a phosphatidyl group from a second CDP-diacylglycerol to PG. It requires a divalent metal cation cofactor.

References
PMID 16678169, PMID 21173190, PMID 22409430, PMID 18238778, PMID 16460752, PMID 24549054, PMID 7772607, PMID 14702039, PMID 17974005